Transport, ER to ER membrane in Yarrowia lipolytica
Subsystem of Genome-scale model of Yarrowia lipolytica W29 (yhong075-sketch/iyali26_gem), a genome-scale metabolic model of Yarrowia lipolytica. It holds 4 reactions.

reaction | equation | compartment | EC | gene rule | PMID
lignoceric acid transport, ER membrane-ER | lignoceric acid [endosomal membrane] ⇌ lignoceric acid [endoplasmic reticulum] | several | - | - | -
cerotic acid transport, ER membrane-ER | cerotic acid [endosomal membrane] ⇌ cerotic acid [endoplasmic reticulum] | several | - | - | -
ergosterol transport, ER-ER membrane | ergosterol [endoplasmic reticulum] ⇌ ergosterol [endosomal membrane] | several | - | - | -
phosphate transport, ER-ER membrane | phosphate [endoplasmic reticulum] → phosphate [endosomal membrane] | several | - | - | -